One subsystem of 1177117.3 (emmamglass/ProbioticsAndWomensHealth), a genome-scale metabolic model of Vreelandella stevensii S18214: 12 reactions and 30 genes.
The model file names no subsystems; reactions are grouped by the subsystem or pathway that their identifiers have in BiGG, VMH, KEGG or MetaCyc, so a group may be only a fragment of its pathway.
The model names genes by KEGG entries, such as hhh:CLM76_13115. These are probably homologs, not this organism's own genes.

1. cis,cis-3,6-Dodecadienoyl-CoA delta3-cis-delta2-trans-isomerase, EC 5.3.3.8
   cis,cis-3,6-Dodecadienoyl-CoA ⇌ trans,cis-Lauro-2,6-dienoyl-CoA  (cytosol)
   Genes: hhh:CLM76_13115

2. Butanoyl-CoA:oxygen 2-oxidoreductase, EC 1.3.3.6, 1.3.8.1, 1.3.99.-
   Butyryl-CoA + FAD ⇌ Crotonyl-CoA + FADH2  (cytosol)
   Genes: bgq:X265_30600 or bme:BMEII0495 or hhh:CLM76_16090 or bmb:BruAb1_1314 or fnu:FN1424 or pla:Plav_0775 or reh:H16_B0752

3. Probable Enoyl-Coa Hydratase/Isomerase, EC 4.2.1.-, 4.2.1.17, 4.2.1.55
   Crotonyl-CoA + H2O ⇌ (S)-3-Hydroxybutyryl-CoA  (cytosol)
   Genes: hhh:CLM76_13115 or hhh:CLM76_11175 or dex:HWD60_13890 or msd:MYSTI_03118 or pspg:AK823_06965 or hhh:CLM76_16160

4. (S)-3-Hydroxybutanoyl-CoA 3-epimerase, EC 5.1.2.3
   (S)-3-Hydroxybutyryl-CoA ⇌ (R)-3-Hydroxybutanoyl-CoA  (cytosol)
   Genes: hhh:CLM76_13115

5. Long-Chain-3-Hydroxyacyl-Coa Dehydrogenase, EC 1.1.1.211, 1.1.1.35
   NAD + (S)-3-Hydroxybutyryl-CoA ⇌ NADH + H+ + Acetoacetyl-CoA  (cytosol)
   Genes: hhh:CLM76_13115 or hhh:CLM76_14945

6. Acetyl-Coa C-Acyltransferase, Putative / 3-Ketoacyl-Coa Thiolase, Putative, EC 2.3.1.9
   2 Acetyl-CoA ⇌ CoA + Acetoacetyl-CoA  (cytosol)
   Genes: hhh:CLM76_03600 or hhh:CLM76_12975 or cber:B5D82_05425

7. Glutaryl-CoA:(acceptor) 2,3-oxidoreductase (decarboxylating), EC 1.3.99.7
   FAD + H+ + Glutaryl-CoA ⇌ CO2 + Crotonyl-CoA + FADH2  (cytosol)
   Genes: hhh:CLM76_09810

8. Lauroyl-CoA:(acceptor) 2,3-oxidoreductase, EC 1.3.3.6, 1.3.99.-, 1.3.99.13
   FADH2 + (2E)-Dodecenoyl-CoA → Lauroyl-CoA + FAD  (cytosol)
   Genes: bgq:X265_30600 or bme:BMEII0495 or hhh:CLM76_16090 or pla:Plav_0775

9. Octanoyl-CoA:oxygen 2-oxidoreductase, EC 1.3.3.6, 1.3.99.-, 1.3.99.13
   FADH2 + (2E)-Octenoyl-CoA → Octanoyl-CoA + FAD  (cytosol)
   Genes: bgq:X265_30600 or bme:BMEII0495 or hhh:CLM76_16090 or pla:Plav_0775

10. Decanoyl-CoA:(acceptor) 2,3-oxidoreductase, EC 1.3.3.6, 1.3.99.-, 1.3.99.13
   FADH2 + (2E)-Decenoyl-CoA → Decanoyl-CoA + FAD  (cytosol)
   Genes: bgq:X265_30600 or bme:BMEII0495 or hhh:CLM76_16090 or pla:Plav_0775

11. primary_alcohol:NAD+ oxidoreductase, EC 1.1.1.1, 1.1.1.71
   1-Alcohol + NAD ⇌ RCHO + NADH + H+  (cytosol)
   Genes: hma:pNG7103 or trb:HB776_05105 or ret:RHE_PF00203 or hya:HY04AAS1_1631 or xom:XOO1325 or hhh:CLM76_01405 or hhh:CLM76_01925 or hmd:CTT34_17905 or reh:H16_B1699

12. Aldehyde:NAD+ oxidoreductase, EC 1.2.1.3, 1.2.1.5
   H2O + NAD + RCHO ⇌ Fatty acid + NADH + 2 H+  (cytosol)
   Genes: ham:HALO0036 or hhh:CLM76_07590 or bxe:Bxe_A0172

Genes: hhh:CLM76_13115, hhh:CLM76_14945, hhh:CLM76_11175, dex:HWD60_13890, msd:MYSTI_03118, pspg:AK823_06965, hhh:CLM76_16160, bgq:X265_30600, bme:BMEII0495, hhh:CLM76_16090, bmb:BruAb1_1314, fnu:FN1424, pla:Plav_0775, reh:H16_B0752, hma:pNG7103, trb:HB776_05105, ret:RHE_PF00203, hya:HY04AAS1_1631, xom:XOO1325, hhh:CLM76_01405, hhh:CLM76_01925, hmd:CTT34_17905, reh:H16_B1699, hhh:CLM76_03600, hhh:CLM76_12975, cber:B5D82_05425, ham:HALO0036, hhh:CLM76_07590, bxe:Bxe_A0172, hhh:CLM76_09810

Subsystem: Fatty Acid Degradation